Pathway: Metabolic pathways - Streptomyces camelliae (part 6 of 9)
KEGG pathway scaj01100
Organism: Streptomyces camelliae (Prokaryotes > Bacteria > Actinomycetota > Streptomyces)
Genes are placed on KEGG's reference pathway by orthology. The organism may not use every step.

[Further reactions]
- (Gal)1 (GlcNAc)2 (S)1 <=> (Gal)1 (GlcNAc)1 (S)1. G13074 + H2O <=> G01391 + N-Acetyl-D-glucosamine (R07809, EC 3.2.1.52). Catalysed by hexosaminidase: O1G22_16190, O1G22_25845, O1G22_26790.
- (Gal)1 (GlcNAc)2 (S)2 <=> (Gal)1 (GlcNAc)1 (S)1. G13073 + H2O <=> G01391 + N-Acetyl-D-glucosamine 6-sulfate (R07810, EC 3.2.1.52). Catalysed by hexosaminidase: O1G22_16190, O1G22_25845, O1G22_26790.
- L-Cystathionine <=> L-Cysteine. L-Cystathionine + H2O <=> L-Cysteine + Ammonia + 2-Oxobutanoate (R01001, EC 4.4.1.1). Catalysed by cystathionine gamma-lyase: O1G22_21320.
- N-Acetyl-D-mannosamine 6-phosphate <=> N-Acetylneuraminate 9-phosphate. N-Acetylneuraminate 9-phosphate + Orthophosphate <=> N-Acetyl-D-mannosamine 6-phosphate + Phosphoenolpyruvate + H2O (R04435, EC 2.5.1.56). Catalysed by N-acetylneuraminate synthase: O1G22_16115.
- Very-long-chain acyl-CoA <=> Very-long-chain alpha-carboxyacyl-CoA. ATP + Very-long-chain acyl-CoA + HCO3- <=> ADP + Orthophosphate + Very-long-chain alpha-carboxyacyl-CoA (R13256, EC 6.4.1.-). Catalysed by acetyl-CoA/propionyl-CoA/long-chain acyl-CoA carboxylase, biotin carboxylase, biotin carboxyl carrier protein: O1G22_15885, O1G22_27460; propionyl-CoA/long-chain acyl-CoA carboxylase carboxyl transferase subunit: O1G22_15860; acyl-CoA carboxylase epsilon subunit: O1G22_15865.
- (2R)-3-Sulfolactate <=> 3-Sulfopyruvate. (2R)-3-Sulfolactate + NAD+ <=> 3-Sulfopyruvate + NADH + H+ (R07136, EC 1.1.1.37). Catalysed by malate dehydrogenase: O1G22_16380.
- L-2-Aminoadipate <=> LysW-gamma-L-alpha-aminoadipate. L-2-Aminoadipate + alpha-Aminoadipate carrier protein LysW + ATP <=> LysW-gamma-L-alpha-aminoadipate + ADP + Orthophosphate (R09775, EC 6.3.2.43). Catalysed by [lysine-biosynthesis-protein LysW]---L-2-aminoadipate ligase: O1G22_44210.
- 3-Oxopropanoate <=> Acetyl-CoA. 3-Oxopropanoate + CoA + NAD+ <=> Acetyl-CoA + CO2 + NADH + H+ (R00705, EC 1.2.1.18, 1.2.1.27). Catalysed by malonate-semialdehyde dehydrogenase (acetylating) / methylmalonate-semialdehyde dehydrogenase: O1G22_04335, mmsA (O1G22_27200).
- 3-Oxopropanoate <=> Acetyl-CoA. 3-Oxopropanoate + CoA + NADP+ <=> Acetyl-CoA + CO2 + NADPH + H+ (R00706, EC 1.2.1.18). Catalysed by malonate-semialdehyde dehydrogenase (acetylating) / methylmalonate-semialdehyde dehydrogenase: O1G22_04335, mmsA.
- O-Phospho-L-homoserine <=> L-Threonine. O-Phospho-L-homoserine + H2O <=> L-Threonine + Orthophosphate (R01466, EC 4.2.3.1). Catalysed by threonine synthase: thrC (O1G22_13980), O1G22_18815, thrC (O1G22_23145).
- 3,4-Dihydroxyphenylacetate <=> 2-Hydroxy-5-carboxymethylmuconate semialdehyde. 3,4-Dihydroxyphenylacetate + Oxygen <=> 2-Hydroxy-5-carboxymethylmuconate semialdehyde (R03303, EC 1.13.11.15). Catalysed by 3,4-dihydroxyphenylacetate 2,3-dioxygenase: O1G22_42225.
- 5-Carboxymethyl-2-hydroxymuconate <=> 5-Carboxy-2-oxohept-3-enedioate (R04379, EC 5.3.3.10). Catalysed by 5-carboxymethyl-2-hydroxymuconate isomerase: O1G22_39115.
- L-Ribulose 5-phosphate <=> D-Xylulose 5-phosphate (R05850, EC 5.1.3.4). Catalysed by L-ribulose-5-phosphate 4-epimerase: araD (O1G22_26940).
- Acetoacetate <=> (R)-3-Hydroxybutanoate. (R)-3-Hydroxybutanoate + NAD+ <=> Acetoacetate + NADH + H+ (R01361, EC 1.1.1.30). Catalysed by 3-hydroxybutyrate dehydrogenase: O1G22_37040, O1G22_40625.
- 3-Aminopropanal <=> beta-Alanine. 3-Aminopropanal + NAD+ + H2O <=> beta-Alanine + NADH + H+ (R00904, EC 1.2.1.3). Catalysed by aldehyde dehydrogenase (NAD+): O1G22_15925, O1G22_18695, O1G22_29420, O1G22_33135, O1G22_37735.
- L-Aspartate <=> (2S)-2-Nitrobutanedioate. L-Aspartate + 3 NADPH + 3 H+ + 3 Oxygen <=> (2S)-2-Nitrobutanedioate + 3 NADP+ + 4 H2O (R12907, EC 1.14.13.248). Catalysed by L-aspartate N-monooxygenase (nitrosuccinate-forming): O1G22_29235, O1G22_43455.
- (2S)-2-Nitrobutanedioate <=> Nitrite. (2S)-2-Nitrobutanedioate <=> Fumarate + Nitrite (R12947, EC 4.3.99.5). Catalysed by nitrosuccinate lyase: pcaB (O1G22_43460).
- 8-Amino-7-(carboxyamino)nonanoate <=> Dethiobiotin. 8-Amino-7-(carboxyamino)nonanoate + ATP <=> Dethiobiotin + ADP + Orthophosphate (R12934, EC 6.3.3.3). Catalysed by dethiobiotin synthetase: bioD.
- D-Glucose 1-phosphate <=> CDP-glucose. CTP + D-Glucose 1-phosphate <=> Diphosphate + CDP-glucose (R00956, EC 2.7.7.33). Catalysed by glucose-1-phosphate cytidylyltransferase: O1G22_01410.
- CDP-3,6-dideoxy-D-glucose <=> CDP-3,6-dideoxy-D-mannose (R04266, EC 5.1.3.10). Catalysed by CDP-paratose 2-epimerase: O1G22_19780.
- UDP-N-acetyl-alpha-D-glucosamine <=> UDP-N-acetyl-2-amino-2-deoxy-D-glucuronate. UDP-N-acetyl-alpha-D-glucosamine + 2 NAD+ + H2O <=> UDP-N-acetyl-2-amino-2-deoxy-D-glucuronate + 2 NADH + 2 H+ (R00421, EC 1.1.1.136). Catalysed by UDP-N-acetyl-D-glucosamine dehydrogenase: O1G22_16680.
- Decaprenol phosphate + UDP-N-acetyl-D-glucosamine <=> GlcNAc-pyrophosphoryldecaprenol. UDP-N-acetyl-D-glucosamine + Decaprenol phosphate <=> UMP + GlcNAc-pyrophosphoryldecaprenol (R12075, EC 2.7.8.35). Catalysed by UDP-GlcNAc:undecaprenyl-phosphate/decaprenyl-phosphate GlcNAc-1-phosphate transferase: O1G22_13930, O1G22_19690.
- 1D-myo-Inositol 3-phosphate <=> myo-Inositol. 1D-myo-Inositol 3-phosphate + H2O <=> myo-Inositol + Orthophosphate (R01187, EC 3.1.3.25). Catalysed by myo-inositol-1(or 4)-monophosphatase: O1G22_04375, O1G22_11050, O1G22_26250.
- N4-Acetylaminobutanal <=> 4-Acetamidobutanoate. N4-Acetylaminobutanal + NAD+ + H2O <=> 4-Acetamidobutanoate + NADH + H+ (R05050, EC 1.2.1.3). Catalysed by aldehyde dehydrogenase (NAD+): O1G22_15925, O1G22_18695, O1G22_29420, O1G22_33135, O1G22_37735.
- gamma-Glutamyl-gamma-aminobutyraldehyde <=> 4-(L-gamma-Glutamylamino)butanoate. gamma-Glutamyl-gamma-aminobutyraldehyde + NAD+ + H2O <=> 4-(L-gamma-Glutamylamino)butanoate + NADH + H+ (R07417, EC 1.2.1.99). Catalysed by 4-(gamma-glutamylamino)butanal dehydrogenase: O1G22_42265.
- gamma-Glutamyl-gamma-aminobutyraldehyde <=> 4-(L-gamma-Glutamylamino)butanoate. gamma-Glutamyl-gamma-aminobutyraldehyde + NADP+ + H2O <=> 4-(L-gamma-Glutamylamino)butanoate + NADPH + H+ (R07418, EC 1.2.1.99). Catalysed by 4-(gamma-glutamylamino)butanal dehydrogenase: O1G22_42265.
- L-Tyrosine <=> 3,4-Dihydroxy-L-phenylalanine. L-Tyrosine + Oxygen <=> 3,4-Dihydroxy-L-phenylalanine + H2O (R00731, EC 1.14.18.1). Catalysed by tyrosinase: O1G22_27340, O1G22_37875.
- 2-Oxo-2,3-dihydrofuran-5-acetate <=> 3-Oxoadipate. 2-Oxo-2,3-dihydrofuran-5-acetate + H2O <=> 3-Oxoadipate (R02991, EC 3.1.1.24). Catalysed by 3-oxoadipate enol-lactonase / 4-carboxymuconolactone decarboxylase: pcaD (O1G22_07215), pcaC (O1G22_08455).
- 1-Acyl-sn-glycerol 3-phosphate <=> Phosphatidate. Phosphatidate + CoA <=> 1-Acyl-sn-glycerol 3-phosphate + Acyl-CoA (R02241, EC 2.3.1.51). Catalysed by 1-acyl-sn-glycerol-3-phosphate acyltransferase: O1G22_00135, O1G22_30600, O1G22_32825, O1G22_33915, O1G22_35690.
- 1,2-Diacyl-sn-glycerol <=> Triacylglycerol. Triacylglycerol + CoA <=> 1,2-Diacyl-sn-glycerol + Acyl-CoA (R02251, EC 2.3.1.20). Catalysed by wax synthase / diacylglycerol O-acyltransferase: O1G22_06180.
- 2-Hydroxy-5-methyl-1-naphthoate <=> 2,7-Dihydroxy-5-methyl-1-naphthoate. 2-Hydroxy-5-methyl-1-naphthoate + 2 Reduced ferredoxin + 2 H+ + Oxygen <=> 2,7-Dihydroxy-5-methyl-1-naphthoate + 2 Oxidized ferredoxin + H2O (R10796, EC 1.14.15.31). Catalysed by 2-hydroxy-5-methyl-1-naphthoate 7-hydroxylase: O1G22_01660, O1G22_04490.
- cis-4-Hydroxy-D-proline <=> 1-Pyrroline-4-hydroxy-2-carboxylate. cis-4-Hydroxy-D-proline + Acceptor <=> 1-Pyrroline-4-hydroxy-2-carboxylate + Reduced acceptor (R11428, EC 1.5.99.-). Catalysed by D-hydroxyproline dehydrogenase subunit beta: O1G22_06495.
- 1-Pyrroline-4-hydroxy-2-carboxylate <=> 2,5-Dioxopentanoate. 1-Pyrroline-4-hydroxy-2-carboxylate + H2O <=> 2,5-Dioxopentanoate + Ammonia (R02280, EC 3.5.4.22). Catalysed by 1-pyrroline-4-hydroxy-2-carboxylate deaminase: O1G22_06510.
- 2,5-Dioxopentanoate <=> 2-Oxoglutarate. 2,5-Dioxopentanoate + NADP+ + H2O <=> 2-Oxoglutarate + NADPH + H+ (R00264, EC 1.2.1.3). Catalysed by aldehyde dehydrogenase (NAD+): O1G22_15925, O1G22_18695, O1G22_29420, O1G22_33135, O1G22_37735.
- Prephenate <=> 3-(4-Hydroxyphenyl)pyruvate. Prephenate + NAD+ <=> 3-(4-Hydroxyphenyl)pyruvate + CO2 + NADH + H+ (R01728, EC 1.3.1.12). Catalysed by prephenate dehydrogenase: O1G22_32815.
- (S)-1-Pyrroline-5-carboxylate + Malonyl-CoA <=> (2S,5S)-trans-Carboxymethylproline. Malonyl-CoA + (S)-1-Pyrroline-5-carboxylate + H2O <=> CoA + (2S,5S)-trans-Carboxymethylproline + CO2 (R10485, EC 2.3.1.226). Catalysed by carboxymethylproline synthase: O1G22_15275.
- Pectin <=> Pectate. Pectin + n H2O <=> n Methanol + Pectate (R02362, EC 3.1.1.11). Catalysed by pectinesterase: O1G22_32095.
- Malonyl-CoA <=> 6-Methylsalicylate. Acetyl-CoA + 3 Malonyl-CoA + NADPH + H+ <=> 6-Methylsalicylate + 4 CoA + 3 CO2 + NADP+ + H2O (R07253, EC 2.3.1.165). Catalysed by 6-methylsalicylic acid synthase: O1G22_20285.
- L-Arogenate <=> L-Phenylalanine. L-Arogenate <=> L-Phenylalanine + H2O + CO2 (R00691, EC 4.2.1.51). Catalysed by prephenate dehydratase: pheA.
- N-Acetyl-D-mannosamine <=> N-Acetylneuraminate. N-Acetylneuraminate + Orthophosphate <=> N-Acetyl-D-mannosamine + Phosphoenolpyruvate + H2O (R01804, EC 2.5.1.56). Catalysed by N-acetylneuraminate synthase: O1G22_16115.
- L-Glutamate 5-semialdehyde <=> L-Glutamate. L-Glutamate 5-semialdehyde + NADP+ + H2O <=> L-Glutamate + NADPH + H+ (R13148, EC 1.2.1.88). Catalysed by 1-pyrroline-5-carboxylate dehydrogenase: pruA (O1G22_13005).
- UDP-N-acetyl-alpha-D-glucosamine <=> UDP-N-acetyl-D-mannosamine (R00420, EC 5.1.3.14). Catalysed by UDP-N-acetylglucosamine 2-epimerase (non-hydrolysing): wecB (O1G22_12300).
- Hexadecanoic acid <=> Palmitoyl-CoA. ATP + Hexadecanoic acid + CoA <=> AMP + Palmitoyl-CoA + Diphosphate (R01280, EC 6.2.1.3). Catalysed by long-chain-fatty-acid---CoA ligase: O1G22_06730, O1G22_07900, O1G22_17775, O1G22_28235, O1G22_30555, O1G22_33210, O1G22_37515, O1G22_38095, O1G22_38925.
- Ubiquinone + NADH + H+ => Ubiquinol + NAD+. Ubiquinone + NADH + H+ + 4 H+ <=> Ubiquinol + NAD+ + 4 H+ (R11945, EC 7.1.1.2). Catalysed by NADH-quinone oxidoreductase subunit A: O1G22_17475, O1G22_17685; NADH-quinone oxidoreductase subunit B: O1G22_17470, O1G22_17680; NADH-quinone oxidoreductase subunit C: O1G22_17465, O1G22_17675; NADH-quinone oxidoreductase subunit D: O1G22_17670, O1G22_18565; NADH-quinone oxidoreductase subunit E: nuoE (O1G22_17665); NADH-quinone oxidoreductase subunit F: nuoF (O1G22_17660); NADH-quinone oxidoreductase subunit G: O1G22_17655; NADH-quinone oxidoreductase subunit H: O1G22_17460, nuoH (O1G22_17650); NADH-quinone oxidoreductase subunit I: O1G22_17455, nuoI (O1G22_17645); NADH-quinone oxidoreductase subunit J: O1G22_17450, O1G22_17640; NADH-quinone oxidoreductase subunit K: nuoK (O1G22_17445), nuoK (O1G22_17635); NADH-quinone oxidoreductase subunit L: O1G22_17440, nuoL (O1G22_17630); NADH-quinone oxidoreductase subunit M: O1G22_17435, O1G22_17625; NADH-quinone oxidoreductase subunit N: O1G22_17430, nuoN (O1G22_17620).
- D-Ribose 5-phosphate <=> 5-Phospho-alpha-D-ribose 1-diphosphate. ATP + D-Ribose 5-phosphate <=> AMP + 5-Phospho-alpha-D-ribose 1-diphosphate (R01049, EC 2.7.6.1). Catalysed by ribose-phosphate pyrophosphokinase: O1G22_05570, O1G22_24810.
- ADP + Orthophosphate <=> ATP + H2O. ATP + H2O <=> ADP + Orthophosphate (R00086, EC 3.6.1.15). Catalysed by nucleoside-triphosphatase: O1G22_36460.
- D-Ribose 5-phosphate + D-Glyceraldehyde 3-phosphate + L-Glutamine <=> Pyridoxal phosphate. D-Ribose 5-phosphate + D-Glyceraldehyde 3-phosphate + L-Glutamine <=> Pyridoxal phosphate + L-Glutamate + 3 H2O + Orthophosphate (R10089, EC 4.3.3.6). Catalysed by pyridoxal 5'-phosphate synthase pdxS subunit: pdxS (O1G22_34180); pyridoxal 5'-phosphate synthase pdxT subunit: pdxT (O1G22_34185).
- 2-Oxoadipate <=> Glutaryl-CoA. 2-Oxoadipate + CoA + NAD+ <=> Glutaryl-CoA + CO2 + NADH + H+ (R01933, EC 1.2.1.-). Catalysed by dihydrolipoyl dehydrogenase: lpdA.
- 3-Dehydroshikimate <=> 3,4-Dihydroxybenzoate. 3-Dehydroshikimate <=> 3,4-Dihydroxybenzoate + H2O (R01627, EC 4.2.1.118). Catalysed by 3-dehydroshikimate dehydratase: O1G22_07430.
- Cadaverine <=> N-Hydroxycadaverine. Cadaverine + FADH2 + Oxygen <=> N-Hydroxycadaverine + FAD + H2O (R13598, EC 1.14.13.-). Catalysed by putrescine/cadaverine/1,3-diaminopropane N-hydroxylase: O1G22_26805, O1G22_31210.
- Malonyl-[acyl-carrier protein] + Hexadecanoyl-[acp] <=> 3-Oxostearoyl-[acp]. Hexadecanoyl-[acp] + Malonyl-[acyl-carrier protein] <=> 3-Oxostearoyl-[acp] + Acyl-carrier protein + CO2 (R07762, EC 2.3.1.179). Catalysed by 3-oxoacyl-[acyl-carrier-protein] synthase II: O1G22_27405, fabF, O1G22_41455, O1G22_43675.
- 3-Oxostearoyl-[acp] <=> (3R)-3-Hydroxyoctadecanoyl-[acyl-carrier protein]. 3-Oxostearoyl-[acp] + NADPH + H+ <=> (3R)-3-Hydroxyoctadecanoyl-[acyl-carrier protein] + NADP+ (R07763, EC 1.1.1.100). Catalysed by 3-oxoacyl-[acyl-carrier protein] reductase: O1G22_03805, O1G22_04420, O1G22_10310, O1G22_11680, fabG, O1G22_18805, O1G22_27425, O1G22_32410, O1G22_44250, O1G22_44310.
- (3R)-3-Hydroxyoctadecanoyl-[acyl-carrier protein] <=> (2E)-Octadecenoyl-[acp]. (3R)-3-Hydroxyoctadecanoyl-[acyl-carrier protein] <=> (2E)-Octadecenoyl-[acp] + H2O (R07764, EC 2.3.1.-, 4.2.1.-). Catalysed by 3-hydroxyacyl-[acyl-carrier-protein] dehydratase: O1G22_27430, O1G22_27435.
- Octanoic acid <=> [Lipoyl-carrier protein E2]-N6-octanoyl-L-lysine. ATP + Octanoic acid + Lipoyl-carrier protein E2 <=> [Lipoyl-carrier protein E2]-N6-octanoyl-L-lysine + AMP + Diphosphate (R12429, EC 6.3.1.20). Catalysed by lipoate---protein ligase: O1G22_08300.
- Retinol <=> Retinal. Retinol + NAD+ <=> Retinal + NADH + H+ (R02124, EC 1.1.1.1). Catalysed by S-(hydroxymethyl)glutathione dehydrogenase / alcohol dehydrogenase: O1G22_29530, O1G22_33140; alcohol dehydrogenase, propanol-preferring: O1G22_27165, O1G22_40290.
- CoA <=> Acyl-carrier protein. CoA + Apo-[acyl-carrier protein] <=> Adenosine 3',5'-bisphosphate + Acyl-carrier protein (R01625, EC 2.7.8.7). Catalysed by holo-[acyl-carrier protein] synthase: O1G22_16850; enterobactin synthetase component D / holo-[acyl-carrier protein] synthase: O1G22_07305, O1G22_27465.
- Acyl-carrier protein <=> Pantetheine 4'-phosphate. Acyl-carrier protein + H2O <=> Pantetheine 4'-phosphate + Apo-[acyl-carrier protein] (R01623, EC 3.1.4.14). Catalysed by [acyl-carrier-protein] phosphodiesterase: O1G22_07310.
- Hexadecanoyl-[acp] <=> Hexadecenoyl-[acyl-carrier protein]. Hexadecanoyl-[acp] + 2 Reduced ferredoxin + Oxygen + 2 H+ <=> Hexadecenoyl-[acyl-carrier protein] + 2 Oxidized ferredoxin + 2 H2O (R08161, EC 1.14.19.2). Catalysed by acyl-[acyl-carrier protein] desaturase: O1G22_07140.
- Acetoacetyl-CoA <=> Acetoacetate. Succinyl-CoA + Acetoacetate <=> Succinate + Acetoacetyl-CoA (R00410, EC 2.8.3.5). Catalysed by 3-oxoacid CoA-transferase subunit A: O1G22_07185, O1G22_10640; 3-oxoacid CoA-transferase subunit B: O1G22_07190, O1G22_10635.
- Acetoacetyl-CoA <=> Acetoacetate. ATP + Acetoacetate + CoA <=> AMP + Diphosphate + Acetoacetyl-CoA (R01357, EC 6.2.1.16). Catalysed by acetoacetyl-CoA synthetase: O1G22_34820, O1G22_37450.
- Acetoacetyl-CoA <=> (S)-3-Hydroxybutanoyl-CoA. (S)-3-Hydroxybutanoyl-CoA + NADP+ <=> Acetoacetyl-CoA + NADPH + H+ (R01976, EC 1.1.1.157). Catalysed by 3-hydroxybutyryl-CoA dehydrogenase: O1G22_08145, O1G22_13805, O1G22_20705, O1G22_33730.
- (S)-3-Hydroxybutanoyl-CoA <=> (R)-3-Hydroxybutanoyl-CoA (R03276, EC 5.1.2.3). Catalysed by 3-hydroxyacyl-CoA dehydrogenase / enoyl-CoA hydratase / 3-hydroxybutyryl-CoA epimerase: O1G22_07085.
- Butanoyl-CoA <=> Crotonoyl-CoA. Butanoyl-CoA + NADP+ <=> Crotonoyl-CoA + NADPH + H+ (R09738, EC 1.3.1.86). Catalysed by crotonyl-CoA reductase: ccrA (O1G22_08155).
- 3-Oxopropanoate <=> beta-Alanine. beta-Alanine + 2-Oxoglutarate <=> 3-Oxopropanoate + L-Glutamate (R00908, EC 2.6.1.19, 2.6.1.55). Catalysed by 4-aminobutyrate aminotransferase: O1G22_08375; 4-aminobutyrate aminotransferase / (S)-3-amino-2-methylpropionate transaminase / 5-aminovalerate transaminase: gabT; taurine---2-oxoglutarate transaminase: O1G22_19375.
- Propanoyl-CoA <=> Propanoyl phosphate. Propanoyl-CoA + Orthophosphate <=> Propanoyl phosphate + CoA (R00921, EC 2.3.1.8). Catalysed by phosphate acetyltransferase: pta.
- Methylmalonate <=> (R)-Methylmalonyl-CoA. Methylmalonate + CoA + ATP <=> (R)-Methylmalonyl-CoA + AMP + Diphosphate (R03383, EC 6.2.1.-). Catalysed by malonyl-CoA/methylmalonyl-CoA synthetase: O1G22_28795.
- Propanoyl-CoA <=> 2-Methylacetoacetyl-CoA. Propanoyl-CoA + Acetyl-CoA <=> CoA + 2-Methylacetoacetyl-CoA (R00927, EC 2.3.1.16). Catalysed by acetyl-CoA acyltransferase: O1G22_10215, O1G22_29340, O1G22_29495, O1G22_31140, O1G22_35195.
- Propanoyl-CoA <=> Enzyme N6-(S-propyldihydrolipoyl)lysine. Propanoyl-CoA + Enzyme N6-(dihydrolipoyl)lysine <=> CoA + Enzyme N6-(S-propyldihydrolipoyl)lysine (R10998, EC 2.3.1.168). Catalysed by 2-oxoisovalerate dehydrogenase E2 component (dihydrolipoyl transacylase): O1G22_04785, O1G22_20620, O1G22_20680.
- 2-Chloro-3-oxoadipate <=> 2,5-Dichloro-4-oxohex-2-enedioate. 2,5-Dichloro-4-oxohex-2-enedioate + 2 NADH + 2 H+ <=> 2-Chloro-3-oxoadipate + Hydrochloric acid + 2 NAD+ (R06848, EC 1.3.1.32). Catalysed by maleylacetate reductase: O1G22_03695.
- 2,5-Dichloro-4-oxohex-2-enedioate <=> 2,5-Dichloro-carboxymethylenebut-2-en-4-olide. 2,5-Dichloro-carboxymethylenebut-2-en-4-olide + H2O <=> 2,5-Dichloro-4-oxohex-2-enedioate (R06835, EC 3.1.1.45). Catalysed by carboxymethylenebutenolidase: O1G22_38390.
- Fumarate <=> L-Aspartate. L-Aspartate <=> Fumarate + Ammonia (R00490, EC 4.3.1.1). Catalysed by aspartate ammonia-lyase: aspA (O1G22_37175), aspA (O1G22_42625).
- L-Glutamate <=> L-Glutamine. L-Glutamine + H2O <=> L-Glutamate + Ammonia (R00256, EC 3.5.1.2, 6.3.5.5). Catalysed by glutaminase: O1G22_37180; carbamoyl-phosphate synthase large subunit: carB; carbamoyl-phosphate synthase small subunit: carA; phosphoribosylformylglycinamidine synthase subunit PurQ / glutaminase: purQ.
- L-Glutamate <=> D-Glutamate (R00260, EC 5.1.1.3). Catalysed by glutamate racemase: O1G22_37015.
- 2-Oxoglutarate <=> L-Glutamate. 2 L-Glutamate + NADP+ <=> L-Glutamine + 2-Oxoglutarate + NADPH + H+ (R00114, EC 1.4.1.13). Catalysed by glutamate synthase (NADPH) large chain: gltB; glutamate synthase (NADPH) small chain: O1G22_31110, O1G22_31535.
- L-Glutamate <=> (S)-1-Pyrroline-5-carboxylate. (S)-1-Pyrroline-5-carboxylate + NAD+ + 2 H2O <=> L-Glutamate + NADH + H+ (R00707, EC 1.2.1.88). Catalysed by 1-pyrroline-5-carboxylate dehydrogenase: pruA.
- 2-Oxoglutarate <=> L-Glutamate. L-Glutamate + NAD+ + H2O <=> 2-Oxoglutarate + Ammonia + NADH + H+ (R00243, EC 1.4.1.2, 1.4.1.3). Catalysed by glutamate dehydrogenase (NAD(P)+): O1G22_06865; glutamate dehydrogenase: O1G22_25530.
- Glycine + 2-Oxoglutarate <=> Glyoxylate + L-Glutamate. Glycine + H2O + Oxygen <=> Glyoxylate + Ammonia + Hydrogen peroxide (R00366, EC 1.4.3.3). Catalysed by D-amino-acid oxidase: O1G22_07050.
- Glyoxylate <=> 2-Hydroxy-3-oxopropanoate. 2 Glyoxylate <=> 2-Hydroxy-3-oxopropanoate + CO2 (R00013, EC 4.1.1.47). Catalysed by tartronate-semialdehyde synthase: gcl (O1G22_09250).
- (4R)-4-Hydroxy-2-oxoglutarate <=> L-erythro-4-Hydroxyglutamate. L-erythro-4-Hydroxyglutamate + 2-Oxoglutarate <=> (4R)-4-Hydroxy-2-oxoglutarate + L-Glutamate (R05052, EC 2.6.1.1). Catalysed by aspartate aminotransferase: O1G22_00410, O1G22_17235.
- L-erythro-4-Hydroxyglutamate <=> L-1-Pyrroline-3-hydroxy-5-carboxylate. L-1-Pyrroline-3-hydroxy-5-carboxylate + NAD+ + 2 H2O <=> L-erythro-4-Hydroxyglutamate + NADH + H+ (R04444, EC 1.2.1.88). Catalysed by 1-pyrroline-5-carboxylate dehydrogenase: pruA.
- L-erythro-4-Hydroxyglutamate <=> L-1-Pyrroline-3-hydroxy-5-carboxylate. L-1-Pyrroline-3-hydroxy-5-carboxylate + NADP+ + 2 H2O <=> L-erythro-4-Hydroxyglutamate + NADPH + H+ (R04445, EC 1.2.1.88). Catalysed by 1-pyrroline-5-carboxylate dehydrogenase: pruA.
- L-erythro-4-Hydroxyglutamate <=> L-4-Hydroxyglutamate semialdehyde. L-erythro-4-Hydroxyglutamate + NADH + H+ <=> L-4-Hydroxyglutamate semialdehyde + NAD+ + H2O (R05051, EC 1.2.1.88). Catalysed by 1-pyrroline-5-carboxylate dehydrogenase: pruA.
- Glyoxylate <=> Glycolate. Glycolate + Acceptor <=> Glyoxylate + Reduced acceptor (R00476, EC 1.1.99.14). Catalysed by glycolate dehydrogenase FAD-linked subunit: O1G22_05840, O1G22_26050.
- Hydroxypyruvate <=> 2-Hydroxy-3-oxopropanoate (R01394, EC 5.3.1.22). Catalysed by hydroxypyruvate isomerase: O1G22_09230.
- Glycine <=> L-2-Amino-3-oxobutanoic acid. Acetyl-CoA + Glycine <=> CoA + L-2-Amino-3-oxobutanoic acid (R00371, EC 2.3.1.29). Catalysed by glycine C-acetyltransferase: O1G22_06825.
- Glycine <=> L-Threonine. L-Threonine <=> Glycine + Acetaldehyde (R00751, EC 4.1.2.48). Catalysed by threonine aldolase: O1G22_36755, ltaE (O1G22_40835).
- L-Threonine <=> L-2-Amino-3-oxobutanoic acid. L-Threonine + NAD+ <=> L-2-Amino-3-oxobutanoic acid + NADH + H+ (R01465, EC 1.1.1.103). Catalysed by threonine 3-dehydrogenase: tdh (O1G22_06830).
- L-Aspartate <=> D-Aspartate (R00491, EC 5.1.1.13). Catalysed by aspartate racemase: O1G22_01735, O1G22_42635.
- (S)-Lactate <=> Acetate. (S)-Lactate + Oxygen <=> Acetate + CO2 + H2O (R00319, EC 1.13.12.4). Catalysed by lactate 2-monooxygenase: O1G22_05395.
- Acetate <=> Acetyl-CoA. ATP + Acetate + CoA <=> ADP + Acetyl-CoA + Orthophosphate (R00229, EC 6.2.1.13). Catalysed by acetate---CoA ligase (ADP-forming): O1G22_01980, O1G22_23750.
- Acetate <=> Acetyl adenylate. ATP + Acetate <=> Diphosphate + Acetyl adenylate (R00316, EC 6.2.1.1). Catalysed by acetyl-CoA synthetase: acsA, O1G22_09265, acs, O1G22_42730.
- Acetyl adenylate <=> Acetyl-CoA. Acetyl adenylate + CoA <=> AMP + Acetyl-CoA (R00236, EC 6.2.1.1). Catalysed by acetyl-CoA synthetase: acsA, O1G22_09265, acs, O1G22_42730.
- Acetaldehyde <=> Acetate. Acetaldehyde + NAD+ + H2O <=> Acetate + NADH + H+ (R00710, EC 1.2.1.3). Catalysed by aldehyde dehydrogenase (NAD+): O1G22_15925, O1G22_18695, O1G22_29420, O1G22_33135, O1G22_37735.
- Acetaldehyde <=> Acetate. Acetaldehyde + NADP+ + H2O <=> Acetate + NADPH + H+ (R00711, EC 1.2.1.-). Catalysed by aldehyde dehydrogenase: O1G22_36005.
- Acetyl phosphate <=> Acetate. Acetyl phosphate + H2O <=> Acetate + Orthophosphate (R00317, EC 3.6.1.7). Catalysed by acylphosphatase: O1G22_12610.
- Pyruvate <=> L-Cysteine. L-Cysteine + H2O <=> Hydrogen sulfide + Pyruvate + Ammonia (R00782, EC 4.4.1.1, 4.4.1.13, 4.4.1.28). Catalysed by cystathionine gamma-lyase: O1G22_21320; cysteine-S-conjugate beta-lyase: O1G22_05110; L-cysteine desulfidase: O1G22_36960.
- L-Cystine <=> Thiocysteine. L-Cystine + H2O <=> Pyruvate + Ammonia + Thiocysteine (R02408, EC 4.4.1.1, 4.4.1.13). Catalysed by cystathionine gamma-lyase: O1G22_21320; cysteine-S-conjugate beta-lyase: O1G22_05110.
- L-Cysteate <=> 3-Sulfopyruvate. L-Cysteate + 2-Oxoglutarate <=> 3-Sulfopyruvate + L-Glutamate (R02433, EC 2.6.1.1). Catalysed by aspartate aminotransferase: O1G22_00410, O1G22_17235.
- D-Alanine <=> D-Alanyl-D-alanine. ATP + 2 D-Alanine <=> ADP + Orthophosphate + D-Alanyl-D-alanine (R01150, EC 6.3.2.4). Catalysed by D-alanine-D-alanine ligase: O1G22_12720.
- Pyruvate <=> Mercaptopyruvate. Mercaptopyruvate + Thioredoxin <=> Hydrogen sulfide + Pyruvate + Thioredoxin disulfide (R03105, EC 2.8.1.2). Catalysed by thiosulfate/3-mercaptopyruvate sulfurtransferase: O1G22_11080, O1G22_22650.
- D-Cysteine <=> Pyruvate. D-Cysteine + H2O <=> Hydrogen sulfide + Ammonia + Pyruvate (R01874, EC 4.4.1.15). Catalysed by D-cysteine desulfhydrase: O1G22_05800.
- Pyruvate <=> Acetate. Pyruvate + Ubiquinone + H2O <=> Acetate + Ubiquinol + CO2 (R03145, EC 1.2.5.1). Catalysed by pyruvate dehydrogenase (quinone): O1G22_09385, O1G22_39620, O1G22_41305.
- 3-Sulfinylpyruvate <=> 3-Sulfino-L-alanine. 3-Sulfino-L-alanine + 2-Oxoglutarate <=> 3-Sulfinylpyruvate + L-Glutamate (R02619, EC 2.6.1.1). Catalysed by aspartate aminotransferase: O1G22_00410, O1G22_17235.
- L-Cysteine + [Enzyme]-cysteine <=> [Enzyme]-S-sulfanylcysteine. [Enzyme]-cysteine + L-Cysteine <=> [Enzyme]-S-sulfanylcysteine + L-Alanine (R07460, EC 2.8.1.7). Catalysed by cysteine desulfurase: O1G22_13190, O1G22_30435.
- 3-Sulfino-L-alanine <=> Hypotaurine. 3-Sulfino-L-alanine <=> Hypotaurine + CO2 (R02466, EC 4.1.1.15). Catalysed by glutamate decarboxylase: O1G22_18675.
- Taurine <=> L-Cysteate. L-Cysteate <=> Taurine + CO2 (R01682, EC 4.1.1.15). Catalysed by glutamate decarboxylase: O1G22_18675.
- Taurine <=> Sulfoacetaldehyde. Taurine + 2-Oxoglutarate <=> Sulfoacetaldehyde + L-Glutamate (R01684, EC 2.6.1.55). Catalysed by taurine---2-oxoglutarate transaminase: O1G22_19375.
- Mercaptopyruvate <=> L-Cysteine. L-Cysteine + 2-Oxoglutarate <=> Mercaptopyruvate + Glutamate (R00896, EC 2.6.1.1). Catalysed by aspartate aminotransferase: O1G22_00410, O1G22_17235.
- Phosphoenolpyruvate <=> Pyruvate. Nucleoside triphosphate + Pyruvate <=> NDP + Phosphoenolpyruvate (R02320, EC 2.7.1.40). Catalysed by pyruvate kinase: pyk.
- Phosphoenolpyruvate <=> Enolpyruvoyl-2-diphospho-5'-guanosine. Phosphoenolpyruvate + GTP <=> Enolpyruvoyl-2-diphospho-5'-guanosine + Diphosphate (R12646, EC 2.7.7.105). Catalysed by 2-phospho-L-lactate/phosphoenolpyruvate guanylyltransferase: cofC.
- Enolpyruvoyl-2-diphospho-5'-guanosine <=> Dehydro coenzyme F420-0. Enolpyruvoyl-2-diphospho-5'-guanosine + 7,8-Didemethyl-8-hydroxy-5-deazariboflavin <=> GMP + Dehydro coenzyme F420-0 (R12648, EC 2.7.8.28). Catalysed by LPPG:FO 2-phospho-L-lactate transferase: cofD.
- Dehydro coenzyme F420-0 <=> Coenzyme F420-0. Coenzyme F420-0 + FMN <=> Dehydro coenzyme F420-0 + Reduced FMN (R12720, EC 1.3.8.17). Catalysed by dehydro coenzyme F420 reductase / coenzyme F420-0:L-glutamate ligase / coenzyme F420-1:gamma-L-glutamate ligase: O1G22_25315.
- Oxaloacetate <=> L-Aspartate. L-Aspartate + H2O + Oxygen <=> Oxaloacetate + Ammonia + Hydrogen peroxide (R00357, EC 1.4.3.16). Catalysed by L-aspartate oxidase: O1G22_18520.
- Glycine <=> N,N-Dimethylglycine. 2 S-Adenosyl-L-methionine + Glycine <=> 2 S-Adenosyl-L-homocysteine + N,N-Dimethylglycine (R10060, EC 2.1.1.156). Catalysed by glycine/sarcosine N-methyltransferase: O1G22_02765.
- 2-Oxoglutarate <=> Succinyl-CoA. 2-Oxoglutarate + CoA + NAD+ <=> Succinyl-CoA + CO2 + NADH + H+ (R08549, EC 1.2.1.105). Catalysed by dihydrolipoyl dehydrogenase: lpdA; multifunctional 2-oxoglutarate metabolism enzyme: O1G22_08830, O1G22_14200.
- D-Glutamate <=> D-Glutamine. D-Glutamine + H2O <=> D-Glutamate + Ammonia (R01579, EC 3.5.1.2). Catalysed by glutaminase: O1G22_37180; phosphoribosylformylglycinamidine synthase subunit PurQ / glutaminase: purQ.
- (3S)-Citramalyl-CoA <=> (S)-2-Methylmalate. Succinyl-CoA + (S)-2-Methylmalate <=> Succinate + (3S)-Citramalyl-CoA (R03154, EC 2.8.3.22). Catalysed by itaconate CoA-transferase: O1G22_33055.
- trans,trans-Farnesyl diphosphate <=> (1E,4S,5E,7R)-Germacra-1(10),5-dien-11-ol. trans,trans-Farnesyl diphosphate + H2O <=> (1E,4S,5E,7R)-Germacra-1(10),5-dien-11-ol + Diphosphate (R07647, EC 4.2.3.22). Catalysed by germacradienol/geosmin synthase: O1G22_09880.
- 2-Methylpropanoyl-CoA <=> 2-Methylprop-2-enoyl-CoA. 2-Methylpropanoyl-CoA + Acceptor <=> 2-Methylprop-2-enoyl-CoA + Reduced acceptor (R02661, EC 1.3.8.5, 1.3.8.7). Catalysed by acyl-CoA dehydrogenase: O1G22_08560, O1G22_10460, O1G22_33220; short-chain 2-methylacyl-CoA dehydrogenase: O1G22_26825.
- 2-Methylprop-2-enoyl-CoA <=> (S)-3-Hydroxyisobutyryl-CoA. 2-Methylprop-2-enoyl-CoA + H2O <=> (S)-3-Hydroxyisobutyryl-CoA (R04224, EC 4.2.1.17). Catalysed by enoyl-CoA hydratase: O1G22_13405; 3-hydroxyacyl-CoA dehydrogenase / enoyl-CoA hydratase / 3-hydroxybutyryl-CoA epimerase: O1G22_07085.
- (S)-3-Hydroxyisobutyrate <=> (S)-Methylmalonate semialdehyde. (S)-3-Hydroxyisobutyrate + NAD+ <=> (S)-Methylmalonate semialdehyde + NADH + H+ (R05066, EC 1.1.1.31). Catalysed by 3-hydroxyisobutyrate dehydrogenase: O1G22_07485, O1G22_24595, O1G22_41115.
- (S)-Methylmalonate semialdehyde <=> Propanoyl-CoA. (S)-Methylmalonate semialdehyde + CoA + NAD+ <=> Propanoyl-CoA + CO2 + NADH + H+ (R00935, EC 1.2.1.27). Catalysed by malonate-semialdehyde dehydrogenase (acetylating) / methylmalonate-semialdehyde dehydrogenase: O1G22_04335, mmsA.
- (S)-Methylmalonate semialdehyde <=> Methylmalonate. (S)-Methylmalonate semialdehyde + NAD+ + H2O <=> Methylmalonate + NADH + H+ (R03869, EC 1.2.1.3). Catalysed by aldehyde dehydrogenase (NAD+): O1G22_15925, O1G22_18695, O1G22_29420, O1G22_33135, O1G22_37735.
- (S)-Methylmalonate semialdehyde <=> L-3-Aminoisobutanoate. L-3-Aminoisobutanoate + 2-Oxoglutarate <=> (S)-Methylmalonate semialdehyde + L-Glutamate (R04188, EC 2.6.1.22). Catalysed by 4-aminobutyrate aminotransferase / (S)-3-amino-2-methylpropionate transaminase / 5-aminovalerate transaminase: gabT.
- 2-Methylpropanoyl-CoA <=> [Dihydrolipoyllysine-residue (2-methylpropanoyl)transferase] S-(2-methylpropanoyl)dihydrolipoyllysine. 2-Methylpropanoyl-CoA + Enzyme N6-(dihydrolipoyl)lysine <=> CoA + [Dihydrolipoyllysine-residue (2-methylpropanoyl)transferase] S-(2-methylpropanoyl)dihydrolipoyllysine (R02662, EC 2.3.1.168). Catalysed by 2-oxoisovalerate dehydrogenase E2 component (dihydrolipoyl transacylase): O1G22_04785, O1G22_20620, O1G22_20680.
- Phenylpyruvate <=> 2-Hydroxyphenylacetate. Phenylpyruvate + Oxygen <=> 2-Hydroxyphenylacetate + CO2 (R01372, EC 1.13.11.27). Catalysed by 4-hydroxyphenylpyruvate dioxygenase: hppD.
- 2-Phenylacetamide <=> Phenylacetic acid. 2-Phenylacetamide + H2O <=> Phenylacetic acid + Ammonia (R02540, EC 3.5.1.4). Catalysed by amidase: O1G22_02130, O1G22_06150.
- Benzene-1,2,4-triol <=> 2-Maleylacetate. Benzene-1,2,4-triol + Oxygen <=> 2-Maleylacetate (R03891, EC 1.13.11.37). Catalysed by hydroxyquinol 1,2-dioxygenase: O1G22_03690.
- Benzene-1,2,4-triol <=> 3-Hydroxy-cis,cis-muconate. Benzene-1,2,4-triol + Oxygen <=> 3-Hydroxy-cis,cis-muconate (R04061, EC 1.13.11.37). Catalysed by hydroxyquinol 1,2-dioxygenase: O1G22_03690.
- 2,5-Dihydroxybenzoate <=> Maleylpyruvate. 2,5-Dihydroxybenzoate + Oxygen <=> Maleylpyruvate (R02656, EC 1.13.11.4). Catalysed by gentisate 1,2-dioxygenase: O1G22_01995.
- Maleylpyruvate <=> 3-Fumarylpyruvate (R03868, EC 5.2.1.4). Catalysed by maleylpyruvate isomerase: O1G22_01970, O1G22_31660, O1G22_36815, O1G22_40085.
- 3-Fumarylpyruvate <=> Fumarate + Pyruvate. 3-Fumarylpyruvate + H2O <=> Fumarate + Pyruvate (R01085, EC 3.7.1.5). Catalysed by acylpyruvate hydrolase: O1G22_01990.
- L-Phenylalanine <=> 2-Phenylacetamide. L-Phenylalanine + Oxygen <=> 2-Phenylacetamide + CO2 (R00698, EC 1.11.1.21). Catalysed by catalase-peroxidase: katG (O1G22_04285).
- L-Tyrosine + 3,4-Dihydroxy-L-phenylalanine <=> Dopaquinone. 3,4-Dihydroxy-L-phenylalanine + L-Tyrosine + Oxygen <=> Dopaquinone + 3,4-Dihydroxy-L-phenylalanine + H2O (R02078, EC 1.14.18.1). Catalysed by tyrosinase: O1G22_27340, O1G22_37875.
- L-Tyrosine <=> L-Tyrosyl-[pcp]. L-Tyrosine + Peptidyl-carrier protein + ATP <=> L-Tyrosyl-[pcp] + AMP + Diphosphate (R06751). Catalysed by novobiocin biosynthesis protein NovH: O1G22_18785.
